output (mishakula-group/BioEMMA_article): D-galactonate degradation
Organism: an organism or community that the file does not name
3 reactions and 4 genes.

1. D-Galactonate hydro-lyase, EC 4.2.1.140, 4.2.1.6
   D-Galactonate -> H2O + 2-Dehydro-3-deoxy-D-galactonate  (cytosol)
   Genes: BJKHBEAE_02082 or BJKHBEAE_03047
   KEGG R03033; MetaNetX MNXR99957

2. ATP:2-dehydro-3-deoxy-galactonokinase, EC 2.7.1.178, 2.7.1.58
   ATP + 2-Dehydro-3-deoxy-D-galactonate -> H+ + ADP + 2-Dehydro-3-deoxy-D-galactonate 6-phosphate  (cytosol)
   Genes: BJKHBEAE_02080
   KEGG R03387; MetaNetX MNXR97213

3. 2-dehydro-3-deoxy-D-galactonate-6-phosphate D-glyceraldehyde-3-phosphate-lyase (pyruvate-forming), EC 4.1.2.55, 4.1.2.14
   2-Dehydro-3-deoxy-D-galactonate 6-phosphate <-> Pyruvate + Glyceraldehyde3-phosphate  (cytosol)
   Genes: BJKHBEAE_00139
   KEGG R01064; MetaNetX MNXR97220